AGORA2 Escherichia coli UM146: CoA synthesis
Organism: Escherichia coli UM146
12 reactions and 10 genes.

reaction | equation | compartment | EC | gene rule | PMID
3-methyl-2-oxobutanoate hydroxymethyltransferase | 3-methyl-2-oxobutanoate + H2O + 5,10-Methylenetetrahydrofolate => 2-Dehydropantoate + 5,6,7,8-Tetrahydrofolate | cytosol | 2.1.2.11 | 869729.3.5050.peg | -
2-dehydropantoate 2-reductase | 2-Dehydropantoate + H+ + NADPH => NADP+ + (R)-Pantoate | cytosol | 1.1.1.169 | 869729.3.3262.peg | -
pantothenate synthase | beta-alanine + ATP + (R)-Pantoate => AMP + H+ + (R)-Pantothenate + Diphosphate | cytosol | 6.3.2.1 | 869729.3.5049.peg | -
Pantothenate Kinase | ATP + (R)-Pantothenate => D-4-Phosphopantothenate + ADP + H+ | cytosol | 2.7.1.33 | 869729.3.3550_7.peg | -
Phosphopantothenate-Cysteine Ligase | D-4-Phosphopantothenate + ATP + L-cysteine => N-((R)-4-Phosphopantothenoyl)-L-cysteine + AMP + H+ + Diphosphate | cytosol | 6.3.2.-, 6.3.2.5 | UM146_RS19015 | -
Phosphopantothenoylcysteine Decarboxylase | N-((R)-4-Phosphopantothenoyl)-L-cysteine + H+ => CO2 + Pantetheine 4-phosphate | cytosol | 4.1.1.36 | 869729.3.3935.peg | -
Phosphopantetheine Adenylyltransferase (Ec 2.7.7.3) | ATP + H+ + Pantetheine 4-phosphate => Dephospho-CoA + Diphosphate | cytosol | - | 869729.3.3930_15.peg | -
Dephospho Coenzyme A Kinase | ATP + Dephospho-CoA => ADP + CoA + H+ | cytosol | 2.7.1.24 | 869729.3.5013_12.peg | -
ATP:Pantothenate 4-Phosphotransferase | ATP + pantetheine <=> ADP + H+ + Pantetheine 4-phosphate | cytosol | 2.7.1.33 | 869729.3.3550_7.peg | -
(R)-4-Phosphopantothenate:L-Cysteine Ligase Ec:6.3.2.5 | D-4-Phosphopantothenate + CTP + L-cysteine => N-((R)-4-Phosphopantothenoyl)-L-cysteine + CMP + H+ + Diphosphate | cytosol | 6.3.2.5 | 869729.3.3935.peg | -
acyl-carrier protein synthase | apoprotein + CoA => acyl carrier protein + H+ + adenosine 3,5-bismonophosphate(4-) | cytosol | 2.7.8.7 | UM146_RS04030 | -
[acyl-carrier-protein] phosphodiesterase | acyl carrier protein + H2O => apoprotein + H+ + Pantetheine 4-phosphate | cytosol | 3.1.4.14 | UM146_RS15920 | -